Organism: Bos taurus
Category: Metabolite Pathway / Metabolic
Propagated by homology from SMP0019050

Summary
A triglyceride (TG, triacylglycerol, TAG, or triacylglyceride) is an ester derived from glycerol and three fatty acids. Triglycerides are the main constituents of body fat in humans and other animals, as well as vegetable fat. They are also present in the blood to enable the bidirectional transference of adipose fat and blood glucose from the liver, and are a major component of human skin oils. (Wikipedia) De novo biosynthesis of triglycerides is also known as the phosphatidic acid pathway, and it is mainly associated with the liver and adipose tissue. All membrane-localized enzymes are coloured dark green in the image. First, dihydroxyacetone phosphate (or glycerone phosphate) from glycolysis is used by the cytosolic enzyme glycerol-3-phosphate dehydrogenase [NAD(+)] to synthesize sn-glycerol 3-phosphate. Second, the mitochondrial outer membrane enzyme glycerol-3-phosphate acyltransferase esterifies an acyl-group to the sn-1 position of sn-glycerol 3-phosphate to form 1-acyl-sn-glycerol 3-phosphate (lysophosphatidic acid or LPA). The next three steps are localized to the endoplasmic reticulum membrane. The enzyme 1-acyl-sn-glycerol-3-phosphate acyltransferase converts LPA into phosphatidic acid (1,2-diacyl-sn-glycerol 3-phosphate) by esterifying an acyl-group to the sn-2 position of the glycerol backbone. Next, magnesium-dependent phosphatidate phosphatase catalyzes the conversion of phosphatidic acid into diacylglycerol. Last, the enzyme diacylglycerol O-acyltransferase synthesizes triacylglycerol from diacylglycerol and a fatty acyl-CoA.

Proteins
Glycerol-3-phosphate dehydrogenase [NAD(+)], cytoplasmic (GPD1, Q5EA88)

Metabolites
Coenzyme A; DG(20:0/16:1(9Z)/0:0); Dihydroxyacetone phosphate; Eicosanoyl-CoA; Glycerol 3-phosphate; Hydrogen Ion; LysoPA(20:0/0:0); NAD; NADH; Oleoyl-CoA; PA(20:0/16:1(9Z)); Palmitoleyl-CoA; Phosphate; TG(20:0/16:1(9Z)/18:1(9Z)); Water

Reactions among these elements
1. Dihydroxyacetone phosphate + NADH => Glycerol 3-phosphate + NAD; catalyst: Glycerol-3-phosphate dehydrogenase [NAD(+)], cytoplasmic (GPD1)
2. Eicosanoyl-CoA + Glycerol 3-phosphate => Coenzyme A + LysoPA(20:0/0:0); catalyst: Glycerol-3-phosphate acyltransferase (GNPAT)
3. LysoPA(20:0/0:0) + Palmitoleyl-CoA => Coenzyme A + PA(20:0/16:1(9Z)); catalyst: 1-Acyl-sn-glycerol-3-phosphate acyltransferase
4. PA(20:0/16:1(9Z)) + Water => DG(20:0/16:1(9Z)/0:0) + Phosphate; catalyst: Phosphatidate phosphatase
5. DG(20:0/16:1(9Z)/0:0) + Oleoyl-CoA => TG(20:0/16:1(9Z)/18:1(9Z)) + Coenzyme A; catalyst: Diacylglycerol O-acyltransferase

References
PMID 16305752, PMID 16276094, PMID 11860120, PMID 19393038, PMID 11827942, PMID 12077321

Pathway: De Novo Triacylglycerol Biosynthesis TG(20:0/16:1(9Z)/18:1(9Z)) (SMP0152712)